Transport reactions in Homo sapiens (part 16 of 37)
Subsystem of ecModel (SysBioChalmers/EnzymeConstrained_humanModels), a genome-scale metabolic model of Homo sapiens. It holds 8155 reactions and 606 genes.

reaction | equation | compartment | EC | gene rule | PMID
HMR_0164No9: (No9) | 4.6296e-05 prot_Q01469 [extracellular] + pmet_HMR_0164 [extracellular] -> valeric acid [cytosol] | several | - | FABP5 | -
HMR_0164No10: (No10) | 4.6296e-05 prot_Q6P1M0 [extracellular] + pmet_HMR_0164 [extracellular] -> valeric acid [cytosol] | several | - | SLC27A4 | -
HMR_0164No11: (No11) | 4.6296e-05 prot_P51161 [extracellular] + pmet_HMR_0164 [extracellular] -> valeric acid [cytosol] | several | - | FABP6 | -
HMR_0164No12: (No12) | 4.6296e-05 prot_P15090 [extracellular] + pmet_HMR_0164 [extracellular] -> valeric acid [cytosol] | several | - | FABP4 | -
HMR_0164No13: (No13) | 4.6296e-05 prot_A6NFH5 [extracellular] + pmet_HMR_0164 [extracellular] -> valeric acid [cytosol] | several | - | FABP12 | -
HMR_0164No14: (No14) | 4.6296e-05 prot_Q0Z7S8 [extracellular] + pmet_HMR_0164 [extracellular] -> valeric acid [cytosol] | several | - | FABP9 | -
HMR_0440 | phytanic acid [extracellular] -> phytanic acid [cytosol] | several | - | - | -
HMR_3478: HMR 3478 | phytanic acid [cytosol] -> phytanic acid [peroxisome] | several | - | - | -
HMR_3858 | D-lactate [extracellular] + H+ [extracellular] -> D-lactate [cytosol] + H+ [cytosol] | several | - | SLC16A8 or SLC16A6 or SLC16A7 or SLC16A3 or SLC16A1 or SLC16A4 or SLC16A5 | -
HMR_8513 | D-lactate [cytosol] + H+ [cytosol] -> D-lactate [mitochondria] + H+ [mitochondria] | several | - | SLC16A1 | -
HMR_8513_REV: (reversible) | D-lactate [mitochondria] + H+ [mitochondria] -> D-lactate [cytosol] + H+ [cytosol] | several | - | SLC16A1 | -
HMR_3964 | ATP + H2O -> ADP + H+ + Pi | cytosol | - | - | -
HMR_4873 | NH3 [cytosol] -> NH3 [extracellular] | several | - | RHAG | -
HMR_4885 | H2O [cytosol] -> H2O [extracellular] | several | - | AQP6 or SLC5A1 or AQP8 or AQP10 or AQP5 or AQP7 or AQP3 or AQP2 or AQP4 or AQP1 or AQP7B | -
HMR_4896 | O2 [cytosol] -> O2 [extracellular] | several | - | - | -
HMR_4910 | 3 Na+ [extracellular] + Pi [extracellular] -> 3 Na+ [cytosol] + Pi [cytosol] | several | - | SLC17A2 or SLC17A3 or SLC17A1 or SLC34A1 or SLC17A4 or SLC34A2 | -
HMR_4911 | 3 Na+ [extracellular] + 2 Pi [extracellular] -> 3 Na+ [cytosol] + 2 Pi [cytosol] | several | - | SLC20A1 or SLC20A2 | -
HMR_4912 | 2 Na+ [extracellular] + Pi [extracellular] -> 2 Na+ [cytosol] + Pi [cytosol] | several | - | SLC20A1 or SLC20A2 or SLC34A3 | -
HMR_4919 | CO2 [cytosol] -> CO2 [extracellular] | several | - | - | -
HMR_4938 | 3 Na+ [extracellular] + succinate [extracellular] -> 3 Na+ [cytosol] + succinate [cytosol] | several | - | SLC13A3 | -
HMR_4939 | 2 Na+ [extracellular] + succinate [extracellular] -> 2 Na+ [cytosol] + succinate [cytosol] | several | - | SLC13A2 | -
HMR_4996 | glucosamine [extracellular] -> glucosamine [cytosol] | several | - | SLC2A1 or SLC2A2 or SLC2A4 | -
HMR_5023 | NH4+ [cytosol] -> NH4+ [extracellular] | several | - | RHAG | -
HMR_5232 | HDL remnant [extracellular] -> HDL remnant [lysosome] | several | - | - | -
HMR_5236 | HDL [endoplasmic reticulum] -> HDL [extracellular] | several | - | - | -
HMR_5237 | LDL remnant [extracellular] -> LDL remnant [lysosome] | several | - | - | -
HMR_5240 | LDL [endoplasmic reticulum] -> LDL [extracellular] | several | - | - | -
HMR_5246 | chylomicron remnant [extracellular] -> chylomicron remnant [lysosome] | several | - | LDLR | -
HMR_5303 | ATP [cytosol] -> ATP [extracellular] | several | - | - | -
HMR_5413 | H+ [extracellular] + Pi [extracellular] -> H+ [cytosol] + Pi [cytosol] | several | - | SLC20A1 or SLC20A2 | -
HMR_5430 | H+ [cytosol] + Na+ [extracellular] -> H+ [extracellular] + Na+ [cytosol] | several | - | SLC9A3 or SLC9A1 or SLC9A2 or SLC9A5 or SLC9A4 or SLC9A9 | -
HMR_5433 | K+ [cytosol] -> K+ [extracellular] | several | - | (ABCC8 and KCNJ8) or (ABCC9 and KCNJ8) or (ABCC8 and KCNJ11) or (ABCC9 and KCNJ11) | -
HMR_5993 | citrate [extracellular] + H+ [extracellular] -> citrate [cytosol] + H+ [cytosol] | several | - | - | -
HMR_5994 | citrate [extracellular] + Na+ [extracellular] -> citrate [cytosol] + Na+ [cytosol] | several | - | SLC13A2 or SLC13A5 | -
HMR_5995 | citrate [extracellular] + 2 Na+ [extracellular] -> citrate [cytosol] + 2 Na+ [cytosol] | several | - | SLC13A2 | -
HMR_5996 | citrate [extracellular] + 3 Na+ [extracellular] -> citrate [cytosol] + 3 Na+ [cytosol] | several | - | SLC7A6 or SLC13A3 | -
HMR_5997 | citrate [extracellular] + 4 Na+ [extracellular] -> citrate [cytosol] + 4 Na+ [cytosol] | several | - | SLC13A5 | -
HMR_6057 | Na+ [extracellular] + Pi [extracellular] -> Na+ [cytosol] + Pi [cytosol] | several | - | SLC17A1 | -
HMR_6406 | ATP [cytosol] + H2O [cytosol] + lipoic acid [extracellular] + 2 Na+ [extracellular] -> ADP [cytosol] + H+ [cytosol] + lipoic acid [cytosol] + 2 Na+ [cytosol] + Pi [cytosol] | several | - | SLC5A6 | -
HMR_6439 | gamma-tocotrienol [extracellular] -> gamma-tocotrienol [cytosol] | several | - | - | -
HMR_6440 | gamma-tocotrienol [cytosol] -> gamma-tocotrienol [endoplasmic reticulum] | several | - | - | -
HMR_6440_REV: (reversible) | gamma-tocotrienol [endoplasmic reticulum] -> gamma-tocotrienol [cytosol] | several | - | - | -
HMR_6628 | retinol [extracellular] -> retinol [cytosol] | several | - | (RBP1 and STRA6 and RBP4) or (RBP2 and STRA6 and RBP4) | -
HMR_6629: HMR 6629 | retinol [cytosol] -> retinol [endoplasmic reticulum] | several | - | - | -
HMR_6629_REV: (reversible) | retinol [endoplasmic reticulum] -> retinol [cytosol] | several | - | - | -
HMR_7109 | benzo[a]pyrene [extracellular] -> benzo[a]pyrene [cytosol] | several | - | - | -
HMR_7111 | naphthalene [extracellular] -> naphthalene [cytosol] | several | - | - | -
HMR_7113 | aflatoxin B1 [extracellular] -> aflatoxin B1 [cytosol] | several | - | - | -
HMR_7115 | trichloroethene [extracellular] -> trichloroethene [cytosol] | several | - | - | -
HMR_7117 | bromobenzene [extracellular] -> bromobenzene [cytosol] | several | - | - | -
HMR_7119 | 7,12-dimethylbenz[a]anthracene [extracellular] -> 7,12-dimethylbenz[a]anthracene [cytosol] | several | - | - | -
HMR_7121 | 4-(n-nitrosomethylamino)-1-(3-pyridyl)-1-butanone [extracellular] -> 4-(n-nitrosomethylamino)-1-(3-pyridyl)-1-butanone [cytosol] | several | - | - | -
HMR_7123 | 1-nitronaphthalene [extracellular] -> 1-nitronaphthalene [cytosol] | several | - | - | -
HMR_7125 | 1,1-dichloroethylene [extracellular] -> 1,1-dichloroethylene [cytosol] | several | - | - | -
HMR_7127 | 1,2-dibromoethane [extracellular] -> 1,2-dibromoethane [cytosol] | several | - | - | -
HMR_7223 | heparan sulfate proteoglycan [Golgi apparatus] -> heparan sulfate proteoglycan [extracellular] | several | - | - | -
HMR_7224 | heparan sulfate proteoglycan [extracellular] -> heparan sulfate proteoglycan [lysosome] | several | - | - | -
HMR_7372 | keratan sulfate I [Golgi apparatus] -> keratan sulfate I [extracellular] | several | - | - | -
HMR_7374 | keratan sulfate I [extracellular] -> keratan sulfate I [lysosome] | several | - | - | -
HMR_7453 | keratan sulfate II (core 2-linked) [Golgi apparatus] -> keratan sulfate II (core 2-linked) [extracellular] | several | - | - | -
HMR_7454 | keratan sulfate II (core 2-linked) [extracellular] -> keratan sulfate II (core 2-linked) [lysosome] | several | - | - | -
HMR_7482 | keratan sulfate II (core 4-linked) [Golgi apparatus] -> keratan sulfate II (core 4-linked) [extracellular] | several | - | - | -
HMR_7483 | keratan sulfate II (core 4-linked) [extracellular] -> keratan sulfate II (core 4-linked) [lysosome] | several | - | - | -
HMR_7499 | chondroitin sulfate A (GalNAc4S-GlcA) proteoglycan [Golgi apparatus] -> chondroitin sulfate A (GalNAc4S-GlcA) proteoglycan [extracellular] | several | - | SLC29A2 | -
HMR_7500 | chondroitin sulfate A (GalNAc4S-GlcA) proteoglycan [extracellular] -> chondroitin sulfate A (GalNAc4S-GlcA) proteoglycan [lysosome] | several | - | - | -
HMR_7511 | chondroitin sulfate B - dermatan sulfate (IdoA2S-GalNAc4S) proteoglycan [Golgi apparatus] -> chondroitin sulfate B - dermatan sulfate (IdoA2S-GalNAc4S) proteoglycan [extracellular] | several | - | - | -
HMR_7512 | chondroitin sulfate B - dermatan sulfate (IdoA2S-GalNAc4S) proteoglycan [extracellular] -> chondroitin sulfate B - dermatan sulfate (IdoA2S-GalNAc4S) proteoglycan [lysosome] | several | - | - | -
HMR_7523 | chondroitin sulfate C (GalNAc6S-GlcA) proteoglycan [Golgi apparatus] -> chondroitin sulfate C (GalNAc6S-GlcA) proteoglycan [extracellular] | several | - | - | -
HMR_7524 | chondroitin sulfate C (GalNAc6S-GlcA) proteoglycan [extracellular] -> chondroitin sulfate C (GalNAc6S-GlcA) proteoglycan [lysosome] | several | - | - | -
HMR_7539 | chondroitin sulfate D (GlcNAc6S-GlcA2S) proteoglycan [Golgi apparatus] -> chondroitin sulfate D (GlcNAc6S-GlcA2S) proteoglycan [extracellular] | several | - | - | -
HMR_7540 | chondroitin sulfate D (GlcNAc6S-GlcA2S) proteoglycan [extracellular] -> chondroitin sulfate D (GlcNAc6S-GlcA2S) proteoglycan [lysosome] | several | - | - | -
HMR_7555 | chondroitin sulfate E (GalNAc4,6diS-GlcA) proteoglycan [Golgi apparatus] -> chondroitin sulfate E (GalNAc4,6diS-GlcA) proteoglycan [extracellular] | several | - | - | -
HMR_7556 | chondroitin sulfate E (GalNAc4,6diS-GlcA) proteoglycan [extracellular] -> chondroitin sulfate E (GalNAc4,6diS-GlcA) proteoglycan [lysosome] | several | - | - | -
HMR_7579 | PA6 [Golgi apparatus] -> PA6 [extracellular] | several | - | - | -
HMR_7581 | PA6 [extracellular] -> PA6 [lysosome] | several | - | - | -
HMR_7634 | 3 5-hydroxy-L-tryptophan [cytosol] + 2 ATP [cytosol] + 2 H2O [cytosol] -> 3 5-hydroxy-L-tryptophan [extracellular] + 2 ADP [cytosol] + 2 H+ [cytosol] + 2 Pi [cytosol] | several | - | SLC18A1 or SLC18A2 | -
HMR_7680 | cys-gly [extracellular] + 2 H+ [extracellular] -> cys-gly [cytosol] + 2 H+ [cytosol] | several | - | SLC15A1 or SLC15A2 | -
HMR_7774 | NAD+ [cytosol] -> NAD+ [extracellular] | several | - | - | -
HMR_7781 | ADP [cytosol] -> ADP [extracellular] | several | - | - | -
HMR_7904 | Na+ [extracellular] + selenate [extracellular] -> Na+ [cytosol] + selenate [cytosol] | several | - | SLC13A1 | -
HMR_8095 | norepinephrine sulfate [cytosol] -> norepinephrine sulfate [extracellular] | several | - | - | -
HMR_8103 | 4-pyridoxate [cytosol] + ATP [cytosol] + H2O [cytosol] -> 4-pyridoxate [extracellular] + ADP [cytosol] + H+ [cytosol] + Pi [cytosol] | several | - | - | -
HMR_8343 | L-arabitol [cytosol] -> L-arabitol [extracellular] | several | - | - | -
HMR_8408 | H2O2 [cytosol] -> H2O2 [extracellular] | several | - | - | -
HMR_8536 | tyramine-O-sulfate [cytosol] -> tyramine-O-sulfate [extracellular] | several | - | - | -
HMR_8612 | aquacob(III)alamin [extracellular] -> aquacob(III)alamin [cytosol] | several | - | - | -
HMR_8686 | 3-mercaptolactate-cysteine-disulfide [cytosol] -> 3-mercaptolactate-cysteine-disulfide [extracellular] | several | - | - | -
HMR_8723 | dopamine-3-O-sulfate [cytosol] -> dopamine-3-O-sulfate [extracellular] | several | - | - | -
HMR_8732 | 3 Na+ [extracellular] + selenate [extracellular] -> 3 Na+ [cytosol] + selenate [cytosol] | several | - | SLC13A1 | -
HMR_8760 | D-tagatose [extracellular] -> D-tagatose [cytosol] | several | - | - | -
HMR_8849 | 3,5,3-triiodothyronine-4-sulfate [cytosol] -> 3,5,3-triiodothyronine-4-sulfate [extracellular] | several | - | - | -
HMR_8893 | glycerate [cytosol] -> glycerate [extracellular] | several | - | - | -
HMR_8913 | lactose [Golgi apparatus] -> lactose [cytosol] | several | - | - | -
HMR_8763 | lactose [cytosol] -> lactose [lysosome] | several | - | - | -
HMR_8763_REV: (reversible) | lactose [lysosome] -> lactose [cytosol] | several | - | - | -
HMR_8925 | Na+ [extracellular] + NH3 [cytosol] -> Na+ [cytosol] + NH3 [extracellular] | several | - | SLC9A3 or SLC9A1 or SLC9A2 | -
HMR_9608: HMR 9608 | lipoic acid [extracellular] + 2 Na+ [extracellular] -> lipoic acid [cytosol] + 2 Na+ [cytosol] | several | - | SLC5A6 | -
HMR_9610: Na+/succinate symporter | Na+ [extracellular] + succinate [extracellular] -> Na+ [cytosol] + succinate [cytosol] | several | - | SLC13A2 | -
HMR_8430 | creatine-phosphate [mitochondria] -> creatine-phosphate [cytosol] | several | - | - | -
PCREATte: Transport of Creatine Phosphate, Extracellular (Assumed Diffusion) | creatine-phosphate [cytosol] -> creatine-phosphate [extracellular] | several | - | - | -
PCREATte_REV: Transport of Creatine Phosphate, Extracellular (Assumed Diffusion) (reversible) | creatine-phosphate [extracellular] -> creatine-phosphate [cytosol] | several | - | - | -
HMR_8070 | (S)-3-sulfolactate [mitochondria] -> (S)-3-sulfolactate [cytosol] | several | - | - | -
HMR_8071 | (S)-3-sulfolactate [cytosol] -> (S)-3-sulfolactate [extracellular] | several | - | - | -
HMR_9015 | SAM [cytosol] -> SAM [mitochondria] | several | - | - | -
HMR_9019: HMR 9019 | CDP [cytosol] -> CDP [mitochondria] | several | - | - | -
HMR_9020 | FAD [cytosol] -> FAD [mitochondria] | several | - | - | -
HMR_1267 | 10,11-dihydro-LTB4-CoA [cytosol] -> 10,11-dihydro-LTB4-CoA [mitochondria] | several | - | - | -
HMR_1930 | isocaproic-aldehyde [mitochondria] -> isocaproic-aldehyde [cytosol] | several | - | - | -
HMR_8100 | isocaproic-aldehyde [cytosol] -> isocaproic-aldehyde [extracellular] | several | - | - | -
HMR_8100_REV: (reversible) | isocaproic-aldehyde [extracellular] -> isocaproic-aldehyde [cytosol] | several | - | - | -
4MPTNLtr: 4-Methylpentanal Transport, Endoplasmatic Reticulum | isocaproic-aldehyde [cytosol] -> isocaproic-aldehyde [endoplasmic reticulum] | several | - | - | -
4MPTNLtr_REV: 4-Methylpentanal Transport, Endoplasmatic Reticulum (reversible) | isocaproic-aldehyde [endoplasmic reticulum] -> isocaproic-aldehyde [cytosol] | several | - | - | -
HMR_2012 | aldosterone [mitochondria] -> aldosterone [cytosol] | several | - | - | -
HMR_2013 | aldosterone [cytosol] -> aldosterone [extracellular] | several | - | - | -
HMR_2013_REV: (reversible) | aldosterone [extracellular] -> aldosterone [cytosol] | several | - | - | -
HMR_3946 | H2O2 [cytosol] -> H2O2 [mitochondria] | several | - | - | -
HMR_3954 | aminoacetone [mitochondria] -> aminoacetone [cytosol] | several | - | - | -
AACTte_REV: Assumed Passive Diffusion into Extracellular Space (reversible) | aminoacetone [cytosol] -> aminoacetone [extracellular] | several | - | - | -
AACTte: Assumed Passive Diffusion into Extracellular Space | aminoacetone [extracellular] -> aminoacetone [cytosol] | several | - | - | -
HMR_4205 | thiamin-PP [cytosol] + H+ [inner mitochondria] -> H+ [mitochondria] + thiamin-PP [mitochondria] | several | - | - | -
HMR_4754 | protoporphyrinogen IX [cytosol] -> protoporphyrinogen IX [mitochondria] | several | - | ABCB6 | -
HMR_4850 | dUMP [mitochondria] -> dUMP [cytosol] | several | - | - | -
HMR_7859 | dUMP [cytosol] -> dUMP [nucleus] | several | - | - | -
HMR_7859_REV: (reversible) | dUMP [nucleus] -> dUMP [cytosol] | several | - | - | -
HMR_4874 | NH3 [cytosol] -> NH3 [mitochondria] | several | - | - | -
HMR_4888 | H2O [cytosol] -> H2O [mitochondria] | several | - | AQP8 | -
HMR_4898 | O2 [cytosol] -> O2 [mitochondria] | several | - | - | -
HMR_4905 | ATP [cytosol] + Pi [mitochondria] -> ATP [mitochondria] + Pi [cytosol] | several | - | - | -
HMR_4914 | CoA [cytosol] -> CoA [mitochondria] | several | - | SLC25A16 | -
HMR_4922 | CO2 [cytosol] -> CO2 [mitochondria] | several | - | - | -
HMR_4998 | dGMP [mitochondria] -> dGMP [cytosol] | several | - | - | -
HMR_8492 | dGMP [cytosol] -> dGMP [lysosome] | several | - | - | -
HMR_8492_REV: (reversible) | dGMP [lysosome] -> dGMP [cytosol] | several | - | - | -
HMR_5014 | dihydrothymine [mitochondria] -> dihydrothymine [cytosol] | several | - | - | -
56DTHMt: Transport of 5, 6-Dihydrothymine, Sodium Symport | dihydrothymine [cytosol] + Na+ [cytosol] -> Na+ [extracellular] + dihydrothymine [extracellular] | several | 3.1.1.4 | - | -
56DTHMt_REV: Transport of 5, 6-Dihydrothymine, Sodium Symport (reversible) | Na+ [extracellular] + dihydrothymine [extracellular] -> dihydrothymine [cytosol] + Na+ [cytosol] | several | 3.1.1.4 | - | -
56DTHMtd: Transport of 5, 6-Dihydrothymine, Diffusion | dihydrothymine [cytosol] -> dihydrothymine [extracellular] | several | 3.1.1.4 | - | -
56DTHMtd_REV: Transport of 5, 6-Dihydrothymine, Diffusion (reversible) | dihydrothymine [extracellular] -> dihydrothymine [cytosol] | several | 3.1.1.4 | - | -
HMR_5022 | NH4+ [cytosol] -> NH4+ [mitochondria] | several | - | RHAG or RHBG or RHCG | -
HMR_5036 | guanosine [mitochondria] -> guanosine [cytosol] | several | - | SLC29A1 | -
HMR_5037 | guanosine [cytosol] -> guanosine [extracellular] | several | - | SLC29A1 or SLC29A2 | -
HMR_5129 | guanosine [extracellular] + Na+ [extracellular] -> guanosine [cytosol] + Na+ [cytosol] | several | - | SLC28A2 or SLC28A3 | -
HMR_7729 | guanosine [cytosol] -> guanosine [lysosome] | several | - | SLC29A3 | -
HMR_7729_REV: (reversible) | guanosine [lysosome] -> guanosine [cytosol] | several | - | SLC29A3 | -
GSNt2r_REV: Guanosine Transport in via Proton Symport Reversible (reversible) | guanosine [cytosol] + H+ [cytosol] -> guanosine [extracellular] + H+ [extracellular] | several | - | SLC28A3 | -
HMR_6360 | guanosine [extracellular] + 2 Na+ [extracellular] -> guanosine [cytosol] + 2 Na+ [cytosol] | several | - | SLC28A3 | -
GSNt2r: Guanosine Transport in via Proton Symport Reversible | guanosine [extracellular] + H+ [extracellular] -> guanosine [cytosol] + H+ [cytosol] | several | - | SLC28A3 | -
HMR_5037_REV: (reversible) | guanosine [extracellular] -> guanosine [cytosol] | several | - | SLC29A1 or SLC29A2 | -
HMR_5043 | Pi [cytosol] + H+ [inner mitochondria] -> H+ [mitochondria] + Pi [mitochondria] | several | - | SLC25A3 | -
HMR_5222 | mitoApo-[ACP] [cytosol] -> mitoApo-[ACP] [mitochondria] | several | - | - | -
HMR_5223 | mitothioredoxin [cytosol] -> mitothioredoxin [mitochondria] | several | - | - | -
HMR_5225 | STAR [mitochondria] -> STAR [cytosol] | several | - | - | -
HMR_5224 | STAR [cytosol] -> STAR [lysosome] | several | - | - | -
HMR_6328 | ADP [cytosol] + ATP [mitochondria] -> ADP [mitochondria] + ATP [cytosol] | several | - | SLC25A5 or SLC25A4 or ENSG00000169100 | -
HMR_6340 | ATP [mitochondria] + dUTP [cytosol] -> ATP [cytosol] + dUTP [mitochondria] | several | - | SLC25A19 | -
HMR_6343 | ADP [mitochondria] + dUTP [cytosol] -> ADP [cytosol] + dUTP [mitochondria] | several | - | SLC25A19 | -
HMR_6408: HMR 6408 | dihydrolipoamide [cytosol] + H+ [inner mitochondria] -> dihydrolipoamide [mitochondria] + H+ [mitochondria] | several | - | - | -
HMR_6454 | gamma-carboxyethyl-hydroxychroman [mitochondria] -> gamma-carboxyethyl-hydroxychroman [cytosol] | several | - | - | -
HMR_6455 | 5-carboxy-gamma-chromanol [mitochondria] + H+ [mitochondria] -> 5-carboxy-gamma-chromanol [cytosol] + H+ [cytosol] | several | - | - | -
HMR_6513 | FAD [mitochondria] + FADH2 [cytosol] -> FAD [cytosol] + FADH2 [mitochondria] | several | - | - | -
HMR_7638 | H+ [cytosol] -> H+ [mitochondria] | several | - | SLC25A14 or UCP1 or SLC25A27 or UCP3 or UCP2 | -
HMR_7757: HMR 7757 | succinyl-CoA [cytosol] + H+ [inner mitochondria] -> H+ [mitochondria] + succinyl-CoA [mitochondria] | several | - | DBI | -
HMR_7769 | SAH [cytosol] + SAM [mitochondria] -> SAH [mitochondria] + SAM [cytosol] | several | - | SLC25A26 | -
HMR_7914 | 10-formyl-THF-glu(5) [mitochondria] -> 10-formyl-THF-glu(5) [cytosol] | several | - | - | -
HMR_7915 | 10-formyl-THF-glu(5) [cytosol] -> 10-formyl-THF-glu(5) [lysosome] | several | - | - | -
HMR_7917 | 10-formyl-THF-glu(6) [mitochondria] -> 10-formyl-THF-glu(6) [cytosol] | several | - | - | -
HMR_7918 | 10-formyl-THF-glu(6) [cytosol] -> 10-formyl-THF-glu(6) [lysosome] | several | - | - | -
HMR_7923 | 10-formyl-THF-glu(7) [mitochondria] -> 10-formyl-THF-glu(7) [cytosol] | several | - | - | -
HMR_7924 | 10-formyl-THF-glu(7) [cytosol] -> 10-formyl-THF-glu(7) [lysosome] | several | - | - | -
HMR_8000 | (24R)-24,25-dihydroxycalciol [mitochondria] -> (24R)-24,25-dihydroxycalciol [cytosol] | several | - | - | -
HMR_8007 | (24R)-24,25-dihydroxycalciol [cytosol] -> (24R)-24,25-dihydroxycalciol [extracellular] | several | - | - | -
HMR_8001 | 24R,25-dihyoxyvitamin D2 [mitochondria] -> 24R,25-dihyoxyvitamin D2 [cytosol] | several | - | - | -
HMR_8002 | 24R,25-dihyoxyvitamin D2 [cytosol] -> 24R,25-dihyoxyvitamin D2 [extracellular] | several | - | - | -
HMR_8120 | pentaglutamyl-folate(THF) [mitochondria] -> pentaglutamyl-folate(THF) [cytosol] | several | - | - | -
HMR_8119 | pentaglutamyl-folate(THF) [cytosol] -> pentaglutamyl-folate(THF) [lysosome] | several | - | - | -
HMR_8122 | hexaglutamyl-folate(DHF) [mitochondria] -> hexaglutamyl-folate(DHF) [cytosol] | several | - | - | -
HMR_8121 | hexaglutamyl-folate(DHF) [cytosol] -> hexaglutamyl-folate(DHF) [lysosome] | several | - | - | -
HMR_8124 | hexaglutamyl-folate(THF) [mitochondria] -> hexaglutamyl-folate(THF) [cytosol] | several | - | - | -
HMR_8123 | hexaglutamyl-folate(THF) [cytosol] -> hexaglutamyl-folate(THF) [lysosome] | several | - | - | -
HMR_8126 | heptaglutamyl-folate(DHF) [mitochondria] -> heptaglutamyl-folate(DHF) [cytosol] | several | - | - | -
HMR_8125 | heptaglutamyl-folate(DHF) [cytosol] -> heptaglutamyl-folate(DHF) [lysosome] | several | - | - | -
HMR_8128 | heptaglutamyl-folate(THF) [mitochondria] -> heptaglutamyl-folate(THF) [cytosol] | several | - | - | -
HMR_8127 | heptaglutamyl-folate(THF) [cytosol] -> heptaglutamyl-folate(THF) [lysosome] | several | - | - | -
HMR_8627 | N-acetyl-L-aspartate [mitochondria] -> N-acetyl-L-aspartate [cytosol] | several | - | - | -
NACASPt: Transport of N-Acetyl-L-Aspartate | 3 Na+ [cytosol] + N-acetyl-L-aspartate [cytosol] -> 3 Na+ [extracellular] + N-acetyl-L-aspartate [extracellular] | several | - | - | -
NACASPt_REV: Transport of N-Acetyl-L-Aspartate (reversible) | 3 Na+ [extracellular] + N-acetyl-L-aspartate [extracellular] -> 3 Na+ [cytosol] + N-acetyl-L-aspartate [cytosol] | several | - | - | -
HMR_8655 | calcitroic acid [mitochondria] -> calcitroic acid [cytosol] | several | - | - | -
HMR_8656 | calcitroic acid [cytosol] -> calcitroic acid [extracellular] | several | - | - | -
HMR_8848 | thiocyanate [mitochondria] -> thiocyanate [cytosol] | several | - | - | -
HMR_6514 | thiocyanate [cytosol] -> thiocyanate [extracellular] | several | - | - | -
HMR_6514_REV: (reversible) | thiocyanate [extracellular] -> thiocyanate [cytosol] | several | - | - | -
HMR_0707 | GO3P [peroxisome] -> GO3P [cytosol] | several | - | - | -
HMR_1268 | 10,11-dihydro-LTB4-CoA [cytosol] -> 10,11-dihydro-LTB4-CoA [peroxisome] | several | - | - | -
HMR_3020 | (15Z)-tetracosenoyl-CoA [cytosol] -> (15Z)-tetracosenoyl-CoA [peroxisome] | several | - | ABCD1 | -
HMR_3023: HMR 3023 | hexacosenoyl-CoA [cytosol] -> hexacosenoyl-CoA [peroxisome] | several | - | ABCD1 | -
HMR_3473 | AMP [peroxisome] + ATP [cytosol] -> AMP [cytosol] + ATP [peroxisome] | several | - | SLC25A17 | -
HMR_3947 | H2O2 [cytosol] -> H2O2 [peroxisome] | several | - | - | -
HMR_4890 | H2O [cytosol] -> H2O [peroxisome] | several | - | - | -
HMR_4900 | O2 [cytosol] -> O2 [peroxisome] | several | - | - | -
HMR_4915 | CoA [cytosol] -> CoA [peroxisome] | several | - | - | -
HMR_4924 | CO2 [cytosol] -> CO2 [peroxisome] | several | - | - | -
HMR_5344 | H+ [cytosol] + Pi [cytosol] -> H+ [peroxisome] + Pi [peroxisome] | several | - | - | -
HMR_5346 | PPi [cytosol] -> PPi [peroxisome] | several | - | - | -
HMR_5453 | Na+ [cytosol] -> Na+ [peroxisome] | several | - | - | -
HMR_7771 | NAD+ [peroxisome] -> NAD+ [cytosol] | several | - | - | -
HMR_7775 | NADH [cytosol] -> NADH [peroxisome] | several | - | - | -
HMR_7777 | NADP+ [peroxisome] -> NADP+ [cytosol] | several | - | - | -
HMR_7779 | NADPH [cytosol] -> NADPH [peroxisome] | several | - | - | -
HMR_7782 | ADP [cytosol] -> ADP [peroxisome] | several | - | - | -
HMR_7783 | AMP [cytosol] -> AMP [peroxisome] | several | - | - | -
HMR_7785 | ATP [cytosol] -> ATP [peroxisome] | several | - | - | -
HMR_7788 | FADH2 [cytosol] -> FADH2 [peroxisome] | several | - | - | -
HMR_7790 | FAD [cytosol] -> FAD [peroxisome] | several | - | - | -
HMR_8860 | urate [peroxisome] -> urate [cytosol] | several | - | - | -
HMR_8926 | NH3 [cytosol] -> NH3 [peroxisome] | several | - | - | -
HMR_9017 | NADPH [cytosol] -> NADPH [nucleus] | several | - | - | -
HMR_1095: HMR 1095 | H+ [cytosol] -> H+ [nucleus] | several | - | - | -
HMR_4277 | NH3 [cytosol] -> NH3 [nucleus] | several | - | - | -
HMR_4893 | H2O [cytosol] -> H2O [nucleus] | several | - | - | -
HMR_4904 | O2 [cytosol] -> O2 [nucleus] | several | - | - | -
HMR_4916 | CoA [cytosol] -> CoA [nucleus] | several | - | - | -
HMR_5422 | PPi [cytosol] -> PPi [nucleus] | several | - | - | -
HMR_7712 | AMP [cytosol] -> AMP [nucleus] | several | - | - | -
HMR_7763 | H2O2 [cytosol] -> H2O2 [nucleus] | several | - | - | -
HMR_7764 | Pi [cytosol] -> Pi [nucleus] | several | - | - | -
HMR_7765 | SAM [cytosol] -> SAM [nucleus] | several | - | - | -
HMR_7767 | SAH [cytosol] -> SAH [nucleus] | several | - | - | -
HMR_7773 | NAD+ [cytosol] -> NAD+ [nucleus] | several | - | - | -
HMR_7786 | ATP [cytosol] -> ATP [nucleus] | several | - | - | -
HMR_7792 | GTP [cytosol] -> GTP [nucleus] | several | - | - | -
HMR_8028 | [protein]-N6,N6,N6-trimethyl-L-lysine [nucleus] -> [protein]-N6,N6,N6-trimethyl-L-lysine [endoplasmic reticulum] | several | - | - | -
HMR_9674: HMR 9674 | 1,2-diacylglycerol-LD-TAG pool [nucleus] -> 1,2-diacylglycerol-LD-TAG pool [cytosol] | several | - | - | -
DAGt_REV: Diacylglycerol Transport (reversible) | 1,2-diacylglycerol-LD-TAG pool [cytosol] -> 1,2-diacylglycerol-LD-TAG pool [extracellular] | several | 2.7.1.107 | - | -
DAGt: Diacylglycerol Transport | 1,2-diacylglycerol-LD-TAG pool [extracellular] -> 1,2-diacylglycerol-LD-TAG pool [cytosol] | several | 2.7.1.107 | - | -
HMR_9016 | NADPH [cytosol] -> NADPH [lysosome] | several | - | - | -
HMR_9018 | ADP [cytosol] -> ADP [lysosome] | several | - | - | -
HMR_3987 | chitobiose [extracellular] -> chitobiose [lysosome] | several | - | - | -
HMR_4887 | H2O [cytosol] -> H2O [lysosome] | several | - | - | -
HMR_4903 | O2 [cytosol] -> O2 [lysosome] | several | - | - | -
HMR_5047 | Pi [lysosome] -> Pi [cytosol] | several | - | SLC25A19 | -
HMR_5048 | arginine [lysosome] -> arginine [cytosol] | several | - | SLC36A1 | -
HMR_5049 | asparagine [lysosome] -> asparagine [cytosol] | several | - | SLC36A1 | -
HMR_5050 | aspartate [lysosome] -> aspartate [cytosol] | several | - | SLC36A1 | -
HMR_5051 | cysteine [lysosome] -> cysteine [cytosol] | several | - | SLC36A1 | -
HMR_5052 | glutamine [lysosome] -> glutamine [cytosol] | several | - | SLC36A1 | -
HMR_5054 | histidine [lysosome] -> histidine [cytosol] | several | - | SLC36A1 | -
HMR_5055 | leucine [lysosome] -> leucine [cytosol] | several | - | SLC36A1 | -
HMR_5056 | lysine [lysosome] -> lysine [cytosol] | several | - | SLC36A1 | -
HMR_5057 | methionine [lysosome] -> methionine [cytosol] | several | - | SLC36A1 | -
HMR_5058 | phenylalanine [lysosome] -> phenylalanine [cytosol] | several | - | SLC36A1 | -
HMR_5060 | serine [lysosome] -> serine [cytosol] | several | - | SLC36A1 | -
HMR_5061 | tryptophan [lysosome] -> tryptophan [cytosol] | several | - | SLC36A1 | -
HMR_5062 | tyrosine [lysosome] -> tyrosine [cytosol] | several | - | OCA2 or SLC36A1 | -
HMR_5063 | valine [lysosome] -> valine [cytosol] | several | - | SLC36A1 | -
HMR_5065 | isoleucine [lysosome] -> isoleucine [cytosol] | several | - | SLC36A1 | -
HMR_5066 | threonine [lysosome] -> threonine [cytosol] | several | - | SLC36A1 | -
HMR_5067 | glutamate [lysosome] -> glutamate [cytosol] | several | - | SLC36A1 | -
HMR_5226 | GM2A [cytosol] -> GM2A [lysosome] | several | - | - | -
HMR_7252 | D-xylose [lysosome] -> D-xylose [cytosol] | several | - | - | -
HMR_8867 | D-xylose [cytosol] -> D-xylose [extracellular] | several | - | SLC2A3 | -
HMR_8867_REV: (reversible) | D-xylose [extracellular] -> D-xylose [cytosol] | several | - | SLC2A3 | -
HMR_7430 | mannose [lysosome] -> mannose [cytosol] | several | - | - | -
HMR_4973 | mannose [cytosol] -> mannose [extracellular] | several | - | SLC2A3 or SLC2A1 or SLC2A2 | -
HMR_4975 | mannose [extracellular] + Na+ [extracellular] -> mannose [cytosol] + Na+ [cytosol] | several | - | SLC5A9 | -
HMR_4973_REV: (reversible) | mannose [extracellular] -> mannose [cytosol] | several | - | SLC2A3 or SLC2A1 or SLC2A2 | -
HMR_7711: HMR 7711 | AMP [cytosol] -> AMP [lysosome] | several | - | - | -
HMR_7720: HMR 7720 | CMP [cytosol] -> CMP [lysosome] | several | - | - | -
HMR_7730 | CoA [cytosol] -> CoA [lysosome] | several | - | - | -
HMR_7762 | H2O2 [cytosol] -> H2O2 [lysosome] | several | - | - | -
HMR_7799 | ATP [cytosol] + 3 H+ [cytosol] + H2O [cytosol] -> ADP [cytosol] + 4 H+ [lysosome] + Pi [cytosol] | several | - | ATP6V0A1 or ATP6V1H or ATP6AP1 or ATP6V0A4 or TCIRG1 or ATP6V0B or ATP6V0D2 or ATP6V0D1 or ATP6V0A2 or ATP6V0C | -
HMR_7907 | de-Fuc form of PA6 [extracellular] -> de-Fuc form of PA6 [lysosome] | several | - | - | -
HMR_8118 | pentaglutamyl-folate(DHF) [cytosol] -> pentaglutamyl-folate(DHF) [lysosome] | several | - | - | -
HMR_8370 | N-acetylgalactosamine [lysosome] -> N-acetylgalactosamine [cytosol] | several | - | - | -
HMR_8193 | N-acetylgalactosamine [cytosol] -> N-acetylgalactosamine [Golgi apparatus] | several | - | - | -
HMR_8193_REV: (reversible) | N-acetylgalactosamine [Golgi apparatus] -> N-acetylgalactosamine [cytosol] | several | - | - | -
ACGALtr: N-Acetylgalactosamine Export | N-acetylgalactosamine [cytosol] -> N-acetylgalactosamine [extracellular] | several | - | - | -
HMR_8765 | galactose [lysosome] -> galactose [cytosol] | several | - | - | -
HMR_4858 | galactose [cytosol] -> galactose [extracellular] | several | - | SLC2A3 or SLC2A1 or SLC2A8 or SLC2A2 or SLC2A10 | -
HMR_8876 | galactose [extracellular] + Na+ [extracellular] -> galactose [cytosol] + Na+ [cytosol] | several | - | SLC5A9 | -
GALt2_2_REV: D-Galactose Transport via Proton Symport (reversible) | galactose [cytosol] + 2 H+ [cytosol] -> galactose [extracellular] + 2 H+ [extracellular] | several | 2.4.1.92 | SLC5A1 | -
HMR_8877 | galactose [extracellular] + 2 Na+ [extracellular] -> galactose [cytosol] + 2 Na+ [cytosol] | several | - | SLC5A1 | -
GALSGLT1le: Transport of D-Galactose from Extracellular Space to Cytosol of Mucosal Cells in Small Intestine | ATP [cytosol] + galactose [extracellular] + H2O [cytosol] + 2 Na+ [extracellular] -> ADP [cytosol] + galactose [cytosol] + H+ [cytosol] + 2 Na+ [cytosol] + Pi [cytosol] | several | - | SLC5A1 | -
GALt2_2: D-Galactose Transport via Proton Symport | galactose [extracellular] + 2 H+ [extracellular] -> galactose [cytosol] + 2 H+ [cytosol] | several | 2.4.1.92 | SLC5A1 | -
HMR_4858_REV: (reversible) | galactose [extracellular] -> galactose [cytosol] | several | - | SLC2A3 or SLC2A1 or SLC2A8 or SLC2A2 or SLC2A10 | -
HMR_8858 | UDP [cytosol] -> UDP [lysosome] | several | - | - | -
HMR_8875 | 6-deoxy-L-galactose [lysosome] -> 6-deoxy-L-galactose [cytosol] | several | - | - | -
HMR_8885 | glucose [lysosome] -> glucose [cytosol] | several | - | - | -
HMR_5029 | glucose [cytosol] -> glucose [extracellular] | several | - | SLC2A3 or SLC2A9 or SLC2A1 or SLC2A11 or SLC2A8 or SLC5A2 or SLC2A5 or SLC2A12 or SLC2A6 or SLC2A2 or SLC2A14 or SLC2A4 or SLC2A7 or SLC2A10 | -
HMR_5450 | glucose [extracellular] + Na+ [extracellular] -> glucose [cytosol] + Na+ [cytosol] | several | - | SLC5A9 or SLC5A2 or SLC5A12 or SLC5A10 or SLC5A11 | -
HMR_7675 | glucose [cytosol] -> glucose [Golgi apparatus] | several | - | SLC2A1 | -
HMR_7675_REV: (reversible) | glucose [Golgi apparatus] -> glucose [cytosol] | several | - | SLC2A1 | -
HMR_5027 | glucose [cytosol] -> glucose [endoplasmic reticulum] | several | - | SLC2A1 | -
GLCMter: Glucose Transport via Membrane Vesicle | glucose [endoplasmic reticulum] -> glucose [extracellular] | several | 3.2.1.31 | - | -
HMR_8884 | glucose [extracellular] + 2 Na+ [extracellular] -> glucose [cytosol] + 2 Na+ [cytosol] | several | - | SLC5A1 | -
GLCt2_2_REV: Transport of D-Glucose  via Proton Symport (reversible) | glucose [cytosol] + 2 H+ [cytosol] -> glucose [extracellular] + 2 H+ [extracellular] | several | 3.2.1.50 | SLC5A1 | -
GLCt2_2: Transport of D-Glucose  via Proton Symport | glucose [extracellular] + 2 H+ [extracellular] -> glucose [cytosol] + 2 H+ [cytosol] | several | 3.2.1.50 | SLC5A1 | -
GLCSGLT1le: Transport of D-Glucose from Extracellular Space to Cytosol of Mucosal Cells in Small Intestine | ATP [cytosol] + glucose [extracellular] + H2O [cytosol] + 2 Na+ [extracellular] -> ADP [cytosol] + glucose [cytosol] + H+ [cytosol] + 2 Na+ [cytosol] + Pi [cytosol] | several | - | SLC5A1 | -
HMR_5029_REV: (reversible) | glucose [extracellular] -> glucose [cytosol] | several | - | SLC2A3 or SLC2A9 or SLC2A1 or SLC2A11 or SLC2A8 or SLC5A2 or SLC2A5 or SLC2A12 or SLC2A6 or SLC2A2 or SLC2A14 or SLC2A4 or SLC2A7 or SLC2A10 | -
HMR_5027_REV: (reversible) | glucose [endoplasmic reticulum] -> glucose [cytosol] | several | - | SLC2A1 | -
HMR_9672 | fatty acid pool [lysosome] -> fatty acid pool [cytosol] | several | - | - | -
HMR_8720 | fatty acid pool [cytosol] -> fatty acid pool [extracellular] | several | - | - | -
HMR_10039: fatty acid pool transport (Cytosol to Peroxisome) | fatty acid pool [cytosol] -> fatty acid pool [peroxisome] | several | - | - | -
HMR_10039_REV: fatty acid pool transport (Cytosol to Peroxisome) (reversible) | fatty acid pool [peroxisome] -> fatty acid pool [cytosol] | several | - | - | -
HMR_0612 | CDP-diacylglycerol-LD-PI pool [lysosome] -> CDP-diacylglycerol-LD-PI pool [endoplasmic reticulum] | several | - | - | -
HMR_5248 | TAG-LD pool [lysosome] -> TAG-LD pool [endoplasmic reticulum] | several | - | - | -
arm_HMR_0664_REV: (reversible) (arm) | TAG-LD pool -> pmet_HMR_0664_REV | endoplasmic reticulum | - | DAGLA or DAGLB | -
HMR_0664_REVNo1: (reversible) (No1) | 4.2735e-08 prot_Q9Y4D2 [extracellular] + pmet_HMR_0664_REV [endoplasmic reticulum] -> TAG-LD pool [cytosol] | several | - | DAGLA | -
arm_HMR_0664: (arm) | TAG-LD pool -> pmet_HMR_0664 | cytosol | - | DAGLA or DAGLB | -
HMR_0664No1: (No1) | 4.2735e-08 prot_Q9Y4D2 [extracellular] + pmet_HMR_0664 [cytosol] -> TAG-LD pool [endoplasmic reticulum] | several | - | DAGLA | -
HMR_0664No2: (No2) | 4.2735e-08 prot_Q8NCG7 [extracellular] + pmet_HMR_0664 [cytosol] -> TAG-LD pool [endoplasmic reticulum] | several | - | DAGLB | -
HMR_0664_REVNo2: (reversible) (No2) | 4.2735e-08 prot_Q8NCG7 [extracellular] + pmet_HMR_0664_REV [endoplasmic reticulum] -> TAG-LD pool [cytosol] | several | - | DAGLB | -
HMR_5250 | PI pool [lysosome] -> PI pool [endoplasmic reticulum] | several | - | - | -
HMR_0467_REV: (reversible) | PI pool [endoplasmic reticulum] -> PI pool [cytosol] | several | - | - | -
HMR_8828 | PI pool [cytosol] -> PI pool [nucleus] | several | - | - | -
HMR_8828_REV: (reversible) | PI pool [nucleus] -> PI pool [cytosol] | several | - | - | -
HMR_6577 | PI pool [cytosol] -> PI pool [Golgi apparatus] | several | - | - | -
HMR_6577_REV: (reversible) | PI pool [Golgi apparatus] -> PI pool [cytosol] | several | - | - | -
HMR_0467: HMR 0467 | PI pool [cytosol] -> PI pool [endoplasmic reticulum] | several | - | - | -
PAIL_hs_SECt: Transport of 1-Phosphatidyl-1D-Myo-Inositol | PI pool [cytosol] -> PI pool [extracellular] | several | - | - | -
PAIL_hs_t1e: Transport of 1-Phosphatidyl-1D-Myo-Inositol, Vescicular | PI pool [extracellular] -> PI pool [cytosol] | several | 3.6.3.44, 3.6.3.1 | - | -
HMR_5251 | PC-LD pool [lysosome] -> PC-LD pool [endoplasmic reticulum] | several | - | - | -
HMR_0461_REV: (reversible) | PC-LD pool [endoplasmic reticulum] -> PC-LD pool [cytosol] | several | - | PCTP | -
HMR_0734 | PC-LD pool [cytosol] -> PC-LD pool [Golgi apparatus] | several | - | - | -
HMR_0734_REV: (reversible) | PC-LD pool [Golgi apparatus] -> PC-LD pool [cytosol] | several | - | - | -
HMR_0461 | PC-LD pool [cytosol] -> PC-LD pool [endoplasmic reticulum] | several | - | PCTP | -
PCHOLHSTDe: Transport of Phosphatidylcholine | PC-LD pool [cytosol] -> PC-LD pool [extracellular] | several | - | - | -
PCHOL_HStn: Phosphatidylcholine Scramblase | PC-LD pool [cytosol] -> PC-LD pool [nucleus] | several | - | - | -
PCHOL_HStn_REV: Phosphatidylcholine Scramblase (reversible) | PC-LD pool [nucleus] -> PC-LD pool [cytosol] | several | - | - | -
arm_HMR_0476: (arm) | ATP + H2O + PC-LD pool -> pmet_HMR_0476 | cytosol | - | ABCB4 or ABCA1 | -
HMR_0476No1: (No1) | 9.4162e-05 prot_P21439 [extracellular] + pmet_HMR_0476 [cytosol] -> ADP [cytosol] + H+ [cytosol] + PC-LD pool [extracellular] + Pi [cytosol] | several | - | ABCB4 | -
HMR_0476No2: (No2) | 9.4162e-05 prot_O95477 [extracellular] + pmet_HMR_0476 [cytosol] -> ADP [cytosol] + H+ [cytosol] + PC-LD pool [extracellular] + Pi [cytosol] | several | - | ABCA1 | -
HMR_5252 | PE-LD pool [lysosome] -> PE-LD pool [endoplasmic reticulum] | several | - | - | -
HMR_0464_REV: (reversible) | PE-LD pool [endoplasmic reticulum] -> PE-LD pool [cytosol] | several | - | - | -
HMR_0469: HMR 0469 | ATP [cytosol] + H2O [cytosol] + PE-LD pool [cytosol] -> ADP [cytosol] + H+ [cytosol] + PE-LD pool [extracellular] + Pi [cytosol] | several | - | - | -
PEt: Phosphatidylethanolamine Transport | PE-LD pool [extracellular] -> PE-LD pool [cytosol] | several | 2.3.1.12 | - | -
HMR_8528 | PE-LD pool [cytosol] -> PE-LD pool [mitochondria] | several | - | - | -